One subsystem of AGORA2 Staphylococcus aureus subsp aureus Mu50, a genome-scale metabolic model of Staphylococcus aureus subsp aureus Mu50, version 2.01: 7 reactions and 9 genes.

1. Formate Dehydrogenase, EC 1.2.1.2
   Formate + NAD+ → CO2 + NADH  (cytosol)
   Genes: SAV_RS12595 or SAV_RS01030 or SAV_RS12440
   Rhea 15988; KEGG R00519; MetaNetX MNXR99475

2. Glycoaldehyde:CO2 ligase, EC 4.1.1.40
   CO2 + glycolaldehyde → H+ + 3-hydroxypyruvate  (cytosol)
   MetaNetX MNXR3013

3. glu-L[c]:ferredoxin oxidoreductase (transaminating), EC 1.4.7.1
   Oxidized ferredoxin + 2 L-glutamate ⇌ 2-Oxoglutarate + Reduced ferredoxin + L-glutamine  (cytosol)
   Genes: SAV_RS13430
   MetaNetX MNXR35431

4. Glyoxylate Oxidase
   glyoxylate + H2O + NAD+ → 2 H+ + NADH + oxalate(2-)  (cytosol)
   Genes: SAV_RS11605 or SAV_RS10525
   MetaNetX MNXR100304

5. Glycolate dehydrogenase (NAD), EC 1.1.1.26
   glyoxylate + H+ + NADH → glycolate + NAD+  (cytosol)
   Genes: (SAV_RS05060 or SAV_RS12570) and (SAV_RS05060 or SAV_RS12570)
   MetaNetX MNXR2759

6. Glycolate Dehydrogenase (NADP), EC 1.1.1.79
   glyoxylate + H+ + NADPH → glycolate + NADP+  (cytosol)
   Genes: (SAV_RS12570 or SAV_RS05060) and (SAV_RS12570 or SAV_RS05060)
   Rhea 10995; KEGG R00465; MetaNetX MNXR100332

7. Phosphoglycolate Phosphatase, EC 3.1.3.18
   2-phosphonatoglycolate(3-) + H2O → glycolate + phosphate  (cytosol)
   Genes: SAV_RS12650
   MetaNetX MNXR4193

Genes: SAV_RS12595, SAV_RS01030, SAV_RS12440, SAV_RS13430, SAV_RS11605, SAV_RS10525, SAV_RS05060, SAV_RS12570, SAV_RS12650

Subsystem: Glyoxylate and dicarboxylate metabolism